Alcanivorax-pacificus (paromita98/RECONSTRUCTION-OF-GENOME-SCALE-METABOLIC-MODEL): L-methionine degradation III
Organism: Isoalcanivorax pacificus
23 reactions and 3 genes.

- H+ + Pyruvate + TPP => CO2 + 2-Hydroxyethyl-ThPP in the cytosol. pyruvate:thiamin diphosphate acetaldehydetransferase (decarboxylating) (EC 1.2.4.1), encoded by (NZ_CP004387_1_1315113_1313485 or NZ_CP004387_1_705470_707179) and NZ_CP004387_1_707182_707664. KEGG R00014; MetaNetX MNXR102428.
- TPP + Acetaldehyde <=> 2-Hydroxyethyl-ThPP in the cytosol. rxn00544 (EC 4.1.1.1), no gene assigned. KEGG R00755; MetaNetX MNXR102421.
- H+ + Pyruvate => CO2 + Acetaldehyde in the cytosol. pyruvate carboxy-lyase (acetaldehyde-forming) (EC 4.1.1.1), no gene assigned. KEGG R00224; MetaNetX MNXR103379.
- NAD + Ethanol <=> H+ + NADH + Acetaldehyde in the cytosol. Ethanol:NAD+ oxidoreductase (EC 1.1.1.1), no gene assigned. KEGG R00754; MetaNetX MNXR95725.
- NAD + Glycerol <=> H+ + NADH + D-Glyceraldehyde in the cytosol. Glycerol:NAD+ oxidoreductase (EC 1.1.1.1), no gene assigned. KEGG R01036; MetaNetX MNXR95709.
- NAD + Retinol <=> H+ + Retinal + NADH in the cytosol. Retinol:NAD+ oxidoreductase (EC 1.1.1.1), no gene assigned. KEGG R02124; MetaNetX MNXR103439.
- H+ + NADH + Propanal <=> NAD + Optal in the cytosol. Propane-1,3-diol:NAD+ 1-oxidoreductase (EC 1.1.1.1), no gene assigned. KEGG R02377; MetaNetX MNXR95727.
- NAD + 2-phenylethanol <=> H+ + NADH + alpha-Tolualdehyde in the cytosol. Phenylethylalcohol:NAD+ oxidoreductase (EC 1.1.1.1), no gene assigned. KEGG R02611; MetaNetX MNXR95722.
- NAD + Tyrosol <=> H+ + NADH + 4-Hydroxyphenylacetaldehyde in the cytosol. 4-Hydroxyphenylethanol:NAD+ oxidoreductase (EC 1.1.1.1), no gene assigned. KEGG R04304; MetaNetX MNXR108795.
- NAD + 5beta-Cholestane-3alpha,7alpha,26-triol <=> H+ + NADH + 3alpha,7alpha-Dihydroxy-5beta-cholestan-26-al in the cytosol. rxn03282 (EC 1.1.1.1), no gene assigned. KEGG R04805; MetaNetX MNXR109129.
- NAD + 3,4-Dihydroxyphenylethyleneglycol <=> H+ + NADH + 3,4-Dihydroxymandelaldehyde in the cytosol. 3,4-Dihydroxyphenylethyleneglycol:NAD+ oxidoreductase (EC 1.1.1.1), no gene assigned. KEGG R04880; MetaNetX MNXR94833.
- NAD + Isoamyl alcohol <=> H+ + NADH + 3-Methylbutanal in the cytosol. 3-Methylbutanol:NAD(P) oxidoreductase (EC 1.1.1.1), no gene assigned. MetaNetX MNXR95720.
- NAD + 1-Naphthalenemethanol <=> H+ + NADH + 1-Naphthaldehyde in the cytosol. 1-hydroxymethylnaphthalene:NAD+ oxidoreductase (EC 1.1.1.1), no gene assigned. KEGG R06917; MetaNetX MNXR110642.
- NAD + (2-Naphthyl)methanol <=> H+ + NADH + 2-Naphthaldehyde in the cytosol. (2-naphthyl)methanol:NAD+ oxidoreductase (EC 1.1.1.1), no gene assigned. KEGG R06927; MetaNetX MNXR110652.
- H+ + NADH + Chloral hydrate => H2O + NAD + Trichloroethanol in the cytosol. Trichloroethanol:NAD+ oxidoreductase (EC 1.1.1.1), no gene assigned. KEGG R07105; MetaNetX MNXR110813.
- H+ + NADH + Aldophosphamide <=> NAD + Alcophosphamide in the cytosol. alcophosphamide:NAD+ oxidoreductase (EC 1.1.1.1), no gene assigned. KEGG R08281; MetaNetX MNXR111836.
- NAD + 2-Phenyl-1,3-propanediol monocarbamate <=> H+ + NADH + 3-Carbamoyl-2-phenylpropionaldehyde in the cytosol. 2-phenyl-1,3-propanediol monocarbamate:NAD+ oxidoreductase (EC 1.1.1.1), no gene assigned. KEGG R08306; MetaNetX MNXR111858.
- NAD + 4-Hydroxy-5-phenyltetrahydro-1,3-oxazin-2-one <=> H+ + NADH + 5-Phenyl-1,3-oxazinane-2,4-dione in the cytosol. 4-hydroxy-5-phenyltetrahydro-1,3-oxazin-2-one:NAD+ oxidoreductase (EC 1.1.1.1), no gene assigned. KEGG R08310; MetaNetX MNXR111862.
- H+ + 4MOP => CO2 + 3-Methylbutanal in the cytosol. 4-Methyl-2-oxopentanoate decarboxylase (EC 4.1.1.1), no gene assigned. MetaNetX MNXR95033.
- NAD + trans-3-Chloro-2-propene-1-ol <=> H+ + NADH + 3-Chloroallyl aldehyde in the cytosol. trans-3-Chloro-2-propene-1-ol:NAD+ oxidoreductase (EC 1.1.1.1), no gene assigned. KEGG R05233; MetaNetX MNXR109409.
- NAD + cis-3-Chloro-2-propene-1-ol <=> H+ + NADH + cis-3-Chloroallyl aldehyde in the cytosol. cis-3-Chloro-2-propene-1-ol:NAD+ oxidoreductase (EC 1.1.1.1), no gene assigned. KEGG R05234; MetaNetX MNXR109410.
- L-Tryptophan + Phenylpyruvate <=> Indolepyruvate + L-Phenylalanine in the cytosol. L-Tryptophan:phenylpyruvate aminotransferase (EC 2.6.1.28), no gene assigned. MetaNetX MNXR106959.
- L-Phenylalanine + 4-methylthio 2-oxobutyrate <=> L-Methionine + Phenylpyruvate in the cytosol. methionine--phenylpyruvate transaminase (EC 2.6.1.28), no gene assigned. MetaNetX MNXR122008.